AGORA2 Staphylococcus aureus subsp aureus VRS10: Fructose and mannose metabolism
Organism: Staphylococcus aureus subsp aureus VRS10
6 reactions and 6 genes.

1. D-Fructose 1-Phosphate D-Glyceraldehyde-3-Phosphate-Lyase, EC 4.1.2.13
   D-Fructose 1-phosphate <=> Dihydroxyacetone phosphate + D-Glyceraldehyde  (cytosol)
   Genes: MQS_RS16060

2. Hexokinase (D-Mannose:ATP), EC 2.7.1.1, 2.7.1.7
   ATP + D-Mannose => ADP + proton + D-Mannose 6-phosphate  (cytosol)

3. Mannose-6-Phosphate Isomerase, EC 5.3.1.8
   D-Mannose 6-phosphate <=> D-Fructose 6-phosphate  (cytosol)
   Genes: MQS_RS18680 or MQS_RS16150

4. mannitol-1-phosphate 5-dehydrogenase, EC 1.1.1.17
   D-Mannitol 1-phosphate + Nicotinamide adenine dinucleotide <=> D-Fructose 6-phosphate + proton + Nicotinamide adenine dinucleotide - reduced  (cytosol)
   Genes: MQS_RS16205

5. Phosphomannomutase, EC 5.4.2.8
   D-Mannose 1-phosphate <=> D-Mannose 6-phosphate  (cytosol)
   Genes: MQS_RS17850

6. Hexokinase (D-Fructose:ATP), EC 2.7.1.1, 2.7.1.4
   ATP + D-Fructose => ADP + D-Fructose 6-phosphate + proton  (cytosol)
   Genes: MQS_RS15630

Genes: MQS_RS16060, MQS_RS15630, MQS_RS16205, MQS_RS18680, MQS_RS16150, MQS_RS17850